KBase model GCF_001648175.1: Reactions with no subsystem (part 2 of 2)
Organism: Halotalea alkalilenta
209 reactions and 208 genes.

reaction | equation | compartment | EC | gene rule | PMID
4-methyl-3-hydroxy-hexanoyl-ACP hydro-lyase | 4-methyl-3-hydroxy-hexanoyl-ACP => H2O + 4-methyl-trans-hex-2-enoyl-ACP | cytosol | 4.2.1.0 | - | -
4-methyl-trans-hex-2-enoyl-ACP:NADP+ oxidoreductase (A-specific) | NADPH + H+ + 4-methyl-trans-hex-2-enoyl-ACP => NADP + 4-methyl-hexanoyl-ACP | cytosol | 1.3.1.0 | A5892_RS09930 and A5892_RS10520 | -
4-methyl-hexanoyl-ACP:malonyl-[acyl-carrier-protein] C-acyltransferase (decarboxylating) | Malonyl-acyl-carrierprotein- + 4-methyl-hexanoyl-ACP => CO2 + ACP + 6-methyl-3-oxo-octanoyl-ACP | cytosol | 2.3.1.0 | A5892_RS11205 | -
6-methyl-3-oxo-octanoyl-ACP:NADP+ oxidoreductase | NADPH + H+ + 6-methyl-3-oxo-octanoyl-ACP <=> NADP + 6-methyl-3-hydroxy-octanoyl-ACP | cytosol | 1.1.1.0 | A5892_RS06480 and A5892_RS16530 and A5892_RS06555 and A5892_RS11195 and A5892_RS16645 and A5892_RS04135 and A5892_RS09915 and A5892_RS01525 and A5892_RS04130 and A5892_RS09510 and A5892_RS02670 and A5892_RS17710 and A5892_RS06475 and A5892_RS01480 and A5892_RS09030 | -
6-methyl-3-hydroxy-octanoyl-ACP hydro-lyase | 6-methyl-3-hydroxy-octanoyl-ACP => H2O + 6-methyl-trans-oct-2-enoyl-ACP | cytosol | 4.2.1.0 | - | -
6-methyl-trans-oct-2-enoyl-ACP:NADP+ oxidoreductase (A-specific) | NADPH + H+ + 6-methyl-trans-oct-2-enoyl-ACP => NADP + 6-methyl-octanoyl-ACP | cytosol | 1.3.1.0 | A5892_RS09930 and A5892_RS10520 | -
6-methyl-octanoyl-ACP:malonyl-[acyl-carrier-protein] C-acyltransferase (decarboxylating) | Malonyl-acyl-carrierprotein- + 6-methyl-octanoyl-ACP => CO2 + ACP + 8-methyl-3-oxo-decanoyl-ACP | cytosol | 2.3.1.0 | A5892_RS11205 | -
8-methyl-3-oxo-decanoyl-ACP:NADP+ oxidoreductase | NADPH + H+ + 8-methyl-3-oxo-decanoyl-ACP <=> NADP + 8-methyl-3-hydroxy-decanoyl-ACP | cytosol | 1.1.1.0 | A5892_RS06480 and A5892_RS16645 and A5892_RS11195 and A5892_RS16530 and A5892_RS06555 and A5892_RS01525 and A5892_RS09915 and A5892_RS04130 and A5892_RS09510 and A5892_RS02670 and A5892_RS01480 and A5892_RS17710 and A5892_RS06475 and A5892_RS04135 and A5892_RS09030 | -
8-methyl-3-hydroxy-decanoyl-ACP hydro-lyase | 8-methyl-3-hydroxy-decanoyl-ACP => H2O + 8-methyl-trans-dec-2-enoyl-ACP | cytosol | 4.2.1.0 | - | -
8-methyl-trans-dec-2-enoyl-ACP:NADP+ oxidoreductase (A-specific) | NADPH + H+ + 8-methyl-trans-dec-2-enoyl-ACP => NADP + 8-methyl-decanoyl-ACP | cytosol | 1.3.1.0 | A5892_RS09930 and A5892_RS10520 | -
8-methyl-decanoyl-ACP:malonyl-[acyl-carrier-protein] C-acyltransferase (decarboxylating) | Malonyl-acyl-carrierprotein- + 8-methyl-decanoyl-ACP => CO2 + ACP + 10-methyl-3-oxo-dodecanoyl-ACP | cytosol | 2.3.1.0 | A5892_RS11205 | -
10-methyl-3-oxo-dodecanoyl-ACP:NADP+ oxidoreductase | NADPH + H+ + 10-methyl-3-oxo-dodecanoyl-ACP <=> NADP + 10-methyl-3-hydroxy-dodecanoyl-ACP | cytosol | 1.1.1.0 | A5892_RS11195 and A5892_RS16530 and A5892_RS06555 and A5892_RS06480 and A5892_RS16645 and A5892_RS04135 and A5892_RS09915 and A5892_RS01525 and A5892_RS04130 and A5892_RS09510 and A5892_RS02670 and A5892_RS17710 and A5892_RS06475 and A5892_RS01480 and A5892_RS09030 | -
10-methyl-3-hydroxy-dodecanoyl-ACP hydro-lyase | 10-methyl-3-hydroxy-dodecanoyl-ACP => H2O + 10-methyl-trans-dodec-2-enoyl-ACP | cytosol | 4.2.1.0 | - | -
10-methyl-trans-dodec-2-enoyl-ACP:NADP+ oxidoreductase (A-specific) | NADPH + H+ + 10-methyl-trans-dodec-2-enoyl-ACP => NADP + 10-methyl-dodecanoyl-ACP | cytosol | 1.3.1.0 | A5892_RS09930 and A5892_RS10520 | -
10-methyl-dodecanoyl-ACP:malonyl-[acyl-carrier-protein] C-acyltransferase (decarboxylating) | Malonyl-acyl-carrierprotein- + 10-methyl-dodecanoyl-ACP => CO2 + ACP + 12-methyl-3-oxo-tetra-decanoyl-ACP | cytosol | 2.3.1.0 | A5892_RS11205 | -
12-methyl-3-oxo-tetra-decanoyl-ACP:NADP+ oxidoreductase | NADPH + H+ + 12-methyl-3-oxo-tetra-decanoyl-ACP <=> NADP + 12-methyl-3-hydroxy-tetra-decanoyl-ACP | cytosol | 1.1.1.0 | A5892_RS11195 and A5892_RS16530 and A5892_RS06555 and A5892_RS06480 and A5892_RS16645 and A5892_RS04135 and A5892_RS09915 and A5892_RS01525 and A5892_RS04130 and A5892_RS09510 and A5892_RS02670 and A5892_RS17710 and A5892_RS06475 and A5892_RS01480 and A5892_RS09030 | -
12-methyl-3-hydroxy-tetra-decanoyl-ACP hydro-lyase | 12-methyl-3-hydroxy-tetra-decanoyl-ACP => H2O + 12-methyl-trans-tetra-dec-2-enoyl-ACP | cytosol | 4.2.1.0 | - | -
12-methyl-trans-tetra-dec-2-enoyl-ACP:NADP+ oxidoreductase (A-specific) | NADPH + H+ + 12-methyl-trans-tetra-dec-2-enoyl-ACP => NADP + 12-methyl-tetra-decanoyl-ACP | cytosol | 1.3.1.0 | A5892_RS09930 and A5892_RS10520 | -
12-methyl-tetra-decanoyl-ACP:malonyl-[acyl-carrier-protein] C-acyltransferase (decarboxylating) | Malonyl-acyl-carrierprotein- + 12-methyl-tetra-decanoyl-ACP => CO2 + ACP + 14-methyl-3-oxo-hexa-decanoyl-ACP | cytosol | 2.3.1.0 | A5892_RS11205 | -
14-methyl-3-oxo-hexa-decanoyl-ACP:NADP+ oxidoreductase | NADPH + H+ + 14-methyl-3-oxo-hexa-decanoyl-ACP <=> NADP + 14-methyl-3-hydroxy-hexa-decanoyl-ACP | cytosol | 1.1.1.0 | A5892_RS06480 and A5892_RS16530 and A5892_RS06555 and A5892_RS11195 and A5892_RS16645 and A5892_RS04135 and A5892_RS09915 and A5892_RS01525 and A5892_RS04130 and A5892_RS09510 and A5892_RS02670 and A5892_RS17710 and A5892_RS06475 and A5892_RS01480 and A5892_RS09030 | -
14-methyl-3-hydroxy-hexa-decanoyl-ACP hydro-lyase | 14-methyl-3-hydroxy-hexa-decanoyl-ACP => H2O + 14-methyl-trans-hexa-dec-2-enoyl-ACP | cytosol | 4.2.1.0 | - | -
14-methyl-trans-hexa-dec-2-enoyl-ACP:NADP+ oxidoreductase (A-specific) | NADPH + H+ + 14-methyl-trans-hexa-dec-2-enoyl-ACP => NADP + 14-methyl-hexa-decanoyl-ACP | cytosol | 1.3.1.0 | A5892_RS09930 and A5892_RS10520 | -
citrate hydroxymutase | Citrate <=> Isocitrate | cytosol | 4.2.1.3 | A5892_RS09680 and A5892_RS05145 | -
(S,S)-Butane-2,3-diol:NAD+ oxidoreductase | NAD + (S,S)-2,3-Butanediol <=> NADH + H+ + (S)-Acetoin | cytosol | - | A5892_RS06755 or A5892_RS15545 | -
carbamate hydro-lyase | H2O + Cyanate => Carbamate | cytosol | 4.2.1.104 | A5892_RS12090 | -
DNA replication | => DNA replication | cytosol | - | A5892_RS16230 and A5892_RS11035 and A5892_RS07450 and A5892_RS11225 and A5892_RS07455 and A5892_RS02060 and A5892_RS15000 and A5892_RS02625 and A5892_RS05475 and A5892_RS02615 and A5892_RS05270 and A5892_RS08870 and A5892_RS06865 and A5892_RS06855 and A5892_RS09300 and A5892_RS10805 and A5892_RS16225 and A5892_RS02610 and A5892_RS01025 and A5892_RS19380 and A5892_RS14150 and A5892_RS14560 | -
rxn12008 | Isopentenyldiphosphate + all-trans-Heptaprenyl diphosphate => PPi + H+ + Farnesylfarnesylgeraniol | cytosol | 2.5.1.- | A5892_RS19210 | -
aminopeptidase | H2O + gly-asp-L <=> Glycine + L-Aspartate | cytosol | 3.4.13.18 | A5892_RS05195 or A5892_RS17705 or A5892_RS13045 or A5892_RS05020 or A5892_RS17280 or A5892_RS17280 | -
Gly-Phe aminopeptidase | H2O + Gly-Phe <=> Glycine + L-Phenylalanine | cytosol | 3.4.11.2 | A5892_RS05195 or A5892_RS17705 or A5892_RS13045 or A5892_RS05020 or A5892_RS17280 or A5892_RS17280 | -
aminopeptidase | H2O + L-alanylglycine <=> Glycine + L-Alanine | cytosol | 3.4.13.18 | A5892_RS05195 or A5892_RS17705 or A5892_RS13045 or A5892_RS05020 or A5892_RS17280 or A5892_RS17280 | -
Gly-Try aminopeptidase | H2O + Gly-Tyr <=> Glycine + L-Tyrosine | cytosol | 3.4.11.2 | A5892_RS05195 or A5892_RS17705 or A5892_RS13045 or A5892_RS05020 or A5892_RS17280 or A5892_RS17280 | -
aminopeptidase | H2O + Gly-Gln <=> Glycine + L-Glutamine | cytosol | 3.4.13.18 | A5892_RS05195 or A5892_RS17705 or A5892_RS13045 or A5892_RS05020 or A5892_RS17280 or A5892_RS17280 | -
Gly-Cys aminopeptidase | H2O + Gly-Cys <=> Glycine + L-Cysteine | cytosol | 3.4.11.2 | A5892_RS05195 or A5892_RS17705 or A5892_RS13045 or A5892_RS05020 or A5892_RS17280 or A5892_RS17280 | -
methionyl aminopeptidase | H2O + gly-glu-L <=> L-Glutamate + Glycine | cytosol | - | A5892_RS05195 or A5892_RS17705 or A5892_RS13045 or A5892_RS05020 or A5892_RS17280 or A5892_RS17280 | -
10-Formyltetrahydrofolate:L-glutamate ligase (ADP-forming) | ATP + L-Glutamate + 10-Formyltetrahydrofolate => ADP + Phosphate + H+ + 10-Formyl-THF-L-glutamate | cytosol | 6.3.2.12, 6.3.2.17 | A5892_RS10275 | -
methionyl aminopeptidase | H2O + ala-L-glu-L <=> L-Glutamate + L-Alanine | cytosol | - | A5892_RS05195 or A5892_RS17705 or A5892_RS13045 or A5892_RS05020 or A5892_RS17280 or A5892_RS17280 | -
4-Hydroxy-L-glutamate:2-oxoglutarate aminotransferase | 2-Oxoglutarate + 4-Hydroxy-L-glutamate <=> L-Glutamate + 4-Hydroxy-2-oxoglutarate | cytosol | 2.6.1.23 | A5892_RS10310 and A5892_RS04380 and A5892_RS18365 and A5892_RS16780 and A5892_RS12410 and A5892_RS18085 and A5892_RS05135 and A5892_RS07815 and A5892_RS17995 and A5892_RS17190 and A5892_RS15290 and A5892_RS16480 | -
gamma-glutamyltranspeptidase family protein | L-Glutamate + H+ + L-3-Cyanoalanine => H2O + CO2 + gamma-Glutamyl-3-aminopropiononitrile | cytosol | 2.3.2.2 | A5892_RS06185 and A5892_RS18375 and A5892_RS12295 and A5892_RS05600 | -
methionyl aminopeptidase | H2O + ala-L-Thr-L <=> L-Alanine + L-Threonine | cytosol | - | A5892_RS05195 or A5892_RS17705 or A5892_RS13045 or A5892_RS05020 or A5892_RS17280 or A5892_RS17280 | -
aminopeptidase | H2O + Ala-Gln <=> L-Alanine + L-Glutamine | cytosol | 3.4.13.18 | A5892_RS05195 or A5892_RS17705 or A5892_RS13045 or A5892_RS05020 or A5892_RS17280 or A5892_RS17280 | -
aminopeptidase | H2O + ala-L-asp-L <=> L-Alanine + L-Aspartate | cytosol | 3.4.13.18 | A5892_RS05195 or A5892_RS17705 or A5892_RS13045 or A5892_RS05020 or A5892_RS17280 or A5892_RS17280 | -
aminopeptidase | H2O + Ala-His <=> L-Alanine + L-Histidine | cytosol | 3.4.13.18 | A5892_RS05195 or A5892_RS17705 or A5892_RS13045 or A5892_RS05020 or A5892_RS17280 or A5892_RS17280 | -
methionyl aminopeptidase | H2O + H+ + met-L-ala-L <=> L-Alanine + L-Methionine | cytosol | - | A5892_RS05195 or A5892_RS17705 or A5892_RS13045 or A5892_RS05020 or A5892_RS17280 or A5892_RS17280 | -
aminopeptidase | H2O + Gly-Met <=> Glycine + L-Methionine | cytosol | 3.4.13.18 | A5892_RS05195 or A5892_RS17705 or A5892_RS13045 or A5892_RS05020 or A5892_RS17280 or A5892_RS17280 | -
Gly-Leu aminopeptidase | H2O + Gly-Leu <=> Glycine + L-Leucine | cytosol | 3.4.11.2 | A5892_RS05195 or A5892_RS17705 or A5892_RS13045 or A5892_RS05020 or A5892_RS17280 or A5892_RS17280 | -
methionyl aminopeptidase | H2O + gly-asn-L <=> Glycine + L-Asparagine | cytosol | - | A5892_RS05195 or A5892_RS17705 or A5892_RS13045 or A5892_RS05020 or A5892_RS17280 or A5892_RS17280 | -
Methyltransferase | S-Adenosyl-L-methionine + Tetrahydropteroyltri-L-glutamate => S-Adenosyl-homocysteine + H+ + 5-Methyltetrahydropteroyltri-L-glutamate | cytosol | 2.1.1.- | A5892_RS11760 | -
14-methyl-trans-pentadec-2-enoyl-ACP:NADP+ oxidoreductase (A-specific) | NADPH + H+ + 14-methyl-trans-pentadec-2-enoyl-ACP => NADP + 14-methyl-pentadecanoyl-ACP | cytosol | 1.3.1.0 | A5892_RS09930 and A5892_RS10520 | -
10-methyl-trans-undec-2-enoyl-ACP:NADP+ oxidoreductase (A-specific) | NADPH + H+ + 10-methyl-trans-undec-2-enoyl-ACP => NADP + 10-methyl-undecanoyl-ACP | cytosol | 1.3.1.0 | A5892_RS09930 and A5892_RS10520 | -
10-methyl-undecanoyl-ACP:malonyl-[acyl-carrier-protein] C-acyltransferase (decarboxylating) | Malonyl-acyl-carrierprotein- + 10-methyl-undecanoyl-ACP => CO2 + ACP + 12-methyl-3-oxo-tridecanoyl-ACP | cytosol | 2.3.1.0 | A5892_RS11205 | -
12-methyl-3-oxo-tridecanoyl-ACP:NADP+ oxidoreductase | NADPH + H+ + 12-methyl-3-oxo-tridecanoyl-ACP <=> NADP + 12-methyl-3-hydroxy-tridecanoyl-ACP | cytosol | 1.1.1.0 | A5892_RS11195 and A5892_RS16530 and A5892_RS06555 and A5892_RS06480 and A5892_RS16645 and A5892_RS04135 and A5892_RS09915 and A5892_RS01525 and A5892_RS04130 and A5892_RS09510 and A5892_RS02670 and A5892_RS17710 and A5892_RS06475 and A5892_RS01480 and A5892_RS09030 | -
NAD kinase (dTTP) | NAD + TTP <=> NADP + H+ + dTDP | cytosol | 2.7.1.23 | A5892_RS13095 | -
methionyl aminopeptidase | H2O + gly-pro-L => Glycine + L-Proline | cytosol | - | A5892_RS05195 or A5892_RS17705 or A5892_RS13045 or A5892_RS05020 or A5892_RS17280 or A5892_RS17280 | -
(S)-2-methylbutanoyl-CoA:oxygen 2,3-oxidoreductase | O2 + 2 2-Methylbutyryl-CoA => 2 H2O + 2 Tiglyl-CoA | cytosol | 1.3.99.2 | A5892_RS12015 and A5892_RS18065 and A5892_RS05435 and A5892_RS10425 | -
FACOAL150(anteiso) | ATP + CoA + fa4 => PPi + AMP + fa4coa | cytosol | 6.2.1.3 | A5892_RS05420 and A5892_RS13195 | -
8-methyl-trans-non-2-enoyl-ACP:NADP+ oxidoreductase (A-specific) | NADPH + H+ + 8-methyl-trans-non-2-enoyl-ACP => NADP + 8-methyl-nonanoyl-ACP | cytosol | 1.3.1.0 | A5892_RS09930 and A5892_RS10520 | -
8-methyl-nonanoyl-ACP:malonyl-[acyl-carrier-protein] C-acyltransferase (decarboxylating) | Malonyl-acyl-carrierprotein- + 8-methyl-nonanoyl-ACP => CO2 + ACP + 10-methyl-3-oxo-undecanoyl-ACP | cytosol | 2.3.1.0 | A5892_RS11205 | -
10-methyl-3-oxo-undecanoyl-ACP:NADP+ oxidoreductase | NADPH + H+ + 10-methyl-3-oxo-undecanoyl-ACP <=> NADP + 10-methyl-3-hydroxy-undecanoyl-ACP | cytosol | 1.1.1.0 | A5892_RS06480 and A5892_RS16645 and A5892_RS11195 and A5892_RS06555 and A5892_RS16530 and A5892_RS01525 and A5892_RS09915 and A5892_RS04130 and A5892_RS09510 and A5892_RS02670 and A5892_RS01480 and A5892_RS17710 and A5892_RS06475 and A5892_RS04135 and A5892_RS09030 | -
6-methyl-trans-hept-2-enoyl-ACP:NADP+ oxidoreductase (A-specific) | NADPH + H+ + 6-methyl-trans-hept-2-enoyl-ACP => NADP + 6-methyl-heptanoyl-ACP | cytosol | 1.3.1.0 | A5892_RS09930 and A5892_RS10520 | -
6-methyl-heptanoyl-ACP:malonyl-[acyl-carrier-protein] C-acyltransferase (decarboxylating) | Malonyl-acyl-carrierprotein- + 6-methyl-heptanoyl-ACP => CO2 + ACP + 8-methyl-3-oxo-nonanoyl-ACP | cytosol | 2.3.1.0 | A5892_RS11205 | -
8-methyl-3-oxo-nonanoyl-ACP:NADP+ oxidoreductase | NADPH + H+ + 8-methyl-3-oxo-nonanoyl-ACP <=> NADP + 8-methyl-3-hydroxy-nonanoyl-ACP | cytosol | 1.1.1.0 | A5892_RS11195 and A5892_RS16645 and A5892_RS16530 and A5892_RS06555 and A5892_RS06480 and A5892_RS01525 and A5892_RS09915 and A5892_RS04130 and A5892_RS09510 and A5892_RS02670 and A5892_RS01480 and A5892_RS17710 and A5892_RS06475 and A5892_RS04135 and A5892_RS09030 | -
NCAIR synthetase and NCAIR mutase | ATP + H2CO3 + AIR => ADP + Phosphate + H+ + 5'-Phosphoribosyl-4-carboxy-5-aminoimidazole | cytosol | - | A5892_RS04670 and A5892_RS04665 | -
FMN-dependent monooxygenase (hexanesulfonate) | O2 + FMNH2 + hexanesulfonate => H2O + FMN + H+ + Sulfite + hexanal | cytosol | - | A5892_RS12040 and A5892_RS17915 and A5892_RS19060 | -
4-amino-5-hydroxymethyl-2-methylpyrimidine synthetase | H2O + AIR <=> 0.5 O2 + Phosphate + H+ + Glycolaldehyde + Toxopyrimidine | cytosol | - | A5892_RS17135 | -
Acetyl-CoA:carbon-dioxide ligase (ADP-forming) | Acetyl-CoA + Carboxybiotin-carboxyl-carrier protein => Malonyl-CoA + Holo-[carboxylase] | cytosol | 6.4.1.2 | A5892_RS05275 and A5892_RS10270 | -
guanylate kinase (GMP:dATP) | H+ + dATP + GMP <=> GDP + dADP | cytosol | - | A5892_RS01940 | -
RNA transcription | => RNA transcription | cytosol | - | A5892_RS19395 and A5892_RS19545 and A5892_RS02600 and A5892_RS18915 and A5892_RS19540 and A5892_RS06895 and A5892_RS14590 and A5892_RS00130 and A5892_RS14555 and A5892_RS11350 | -
aldehyde dehydrogenase (aminoacetaldehyde, NAD) | H2O + NAD + Aminoacetaldehyde => NADH + Glycine + 2 H+ | cytosol | - | A5892_RS16590 and A5892_RS18315 and A5892_RS01995 and A5892_RS12525 and A5892_RS04865 and A5892_RS15975 and A5892_RS15710 | -
aminopeptidase | H2O + Ala-Leu => L-Alanine + L-Leucine | cytosol | 3.4.13.18 | A5892_RS05195 or A5892_RS17705 or A5892_RS13045 or A5892_RS05020 or A5892_RS17280 or A5892_RS17280 | -
FACOAL170(anteiso) | ATP + CoA + fa12 => PPi + AMP + fa12coa | cytosol | 6.2.1.3 | A5892_RS05420 and A5892_RS13195 | -
2-octaprenyl-6-methoxyphenol hydroxylase | O2 + 2-Octaprenyl-6-methoxyphenol => H2O + 2-Octaprenyl-6-methoxy-1,4-benzoquinone | cytosol | - | A5892_RS03415 | -
Protein biosynthesis | => Protein biosynthesis | cytosol | - | A5892_RS19510 and A5892_RS05280 and A5892_RS18820 and A5892_RS19435 and A5892_RS19555 and A5892_RS08510 and A5892_RS19455 and A5892_RS18695 and A5892_RS18715 and A5892_RS19500 and A5892_RS19485 and A5892_RS19440 and A5892_RS14140 and A5892_RS06620 and A5892_RS19405 and A5892_RS11180 and A5892_RS19425 and A5892_RS19470 and A5892_RS11560 and A5892_RS05200 and A5892_RS18720 and A5892_RS05470 and A5892_RS19430 and A5892_RS08680 and A5892_RS14780 and A5892_RS19495 and A5892_RS18910 and A5892_RS19535 and A5892_RS00110 and A5892_RS09220 and A5892_RS19205 and A5892_RS19505 and A5892_RS11565 and A5892_RS19490 and A5892_RS19480 and A5892_RS18925 and A5892_RS19390 and A5892_RS00025 and A5892_RS08675 and A5892_RS08515 and A5892_RS19475 and A5892_RS05480 and A5892_RS03270 and A5892_RS02605 and A5892_RS19450 and A5892_RS14340 and A5892_RS19550 and A5892_RS09705 and A5892_RS19170 and A5892_RS11570 and A5892_RS19460 and A5892_RS14565 and A5892_RS17390 and A5892_RS19515 and A5892_RS19560 and A5892_RS14765 and A5892_RS17645 and A5892_RS19185 and A5892_RS11575 and A5892_RS11550 and A5892_RS19400 and A5892_RS17740 and A5892_RS19465 and A5892_RS19410 and A5892_RS19420 and A5892_RS19530 and A5892_RS14775 and A5892_RS17450 and A5892_RS10375 and A5892_RS08505 and A5892_RS19200 and A5892_RS19445 and A5892_RS12790 | -
Octodecanoyl-ACP:NADP+ oxidoreductase (A-specific) | NADPH + H+ + trans-Octodec-2-enoyl-ACP => NADP + Octodecanoyl-ACP | cytosol | 1.3.1.0 | A5892_RS09930 and A5892_RS10520 | -
4-methyl-trans-pent-2-enoyl-ACP:NADP+ oxidoreductase (A-specific) | NADPH + H+ + 4-methyl-trans-pent-2-enoyl-ACP => NADP + 4-methyl-pentanoyl-ACP | cytosol | 1.3.1.0 | A5892_RS09930 and A5892_RS10520 | -
4-methyl-pentanoyl-ACP:malonyl-[acyl-carrier-protein] C-acyltransferase (decarboxylating) | Malonyl-acyl-carrierprotein- + 4-methyl-pentanoyl-ACP => CO2 + ACP + 6-methyl-3-oxo-heptanoyl-ACP | cytosol | 2.3.1.0 | A5892_RS11205 | -
6-methyl-3-oxo-heptanoyl-ACP:NADP+ oxidoreductase | NADPH + H+ + 6-methyl-3-oxo-heptanoyl-ACP <=> NADP + 6-methyl-3-hydroxy-heptanoyl-ACP | cytosol | 1.1.1.0 | A5892_RS06480 and A5892_RS16645 and A5892_RS11195 and A5892_RS06555 and A5892_RS16530 and A5892_RS01525 and A5892_RS09915 and A5892_RS04130 and A5892_RS09510 and A5892_RS02670 and A5892_RS01480 and A5892_RS17710 and A5892_RS06475 and A5892_RS04135 and A5892_RS09030 | -
12-methyl-trans-tridec-2-enoyl-ACP:NADP+ oxidoreductase (A-specific) | NADPH + H+ + 12-methyl-trans-tridec-2-enoyl-ACP => NADP + 12-methyl-tridecanoyl-ACP | cytosol | 1.3.1.0 | A5892_RS09930 and A5892_RS10520 | -
12-methyl-tridecanoyl-ACP:malonyl-[acyl-carrier-protein] C-acyltransferase (decarboxylating) | Malonyl-acyl-carrierprotein- + 12-methyl-tridecanoyl-ACP => CO2 + ACP + 14-methyl-3-oxo-pentadecanoyl-ACP | cytosol | 2.3.1.0 | A5892_RS11205 | -
14-methyl-3-oxo-pentadecanoyl-ACP:NADP+ oxidoreductase | NADPH + H+ + 14-methyl-3-oxo-pentadecanoyl-ACP <=> NADP + 14-methyl-3-hydroxy-pentadecanoyl-ACP | cytosol | 1.1.1.0 | A5892_RS06480 and A5892_RS16645 and A5892_RS11195 and A5892_RS16530 and A5892_RS06555 and A5892_RS01525 and A5892_RS09915 and A5892_RS04130 and A5892_RS09510 and A5892_RS02670 and A5892_RS01480 and A5892_RS17710 and A5892_RS06475 and A5892_RS04135 and A5892_RS09030 | -
Adenosine 3',5'-bisphosphate 3'-phosphohydrolase | H2O + Adenosine 3-5-bisphosphate => Phosphate + AMP | cytosol | 3.1.3.7 | A5892_RS09455 | -
FMNH2-dependent monooxygenase (butanesulfonate) | O2 + FMNH2 + butanesulfonate => H2O + FMN + H+ + Sulfite + Butanal | cytosol | 1.14.14.5 | A5892_RS12040 and A5892_RS17915 and A5892_RS19060 | -
ATP:D-fructose 6-phosphotransferase | ATP + D-Fructose <=> ADP + H+ + D-fructose-6-phosphate | cytosol | 2.7.1.1, 2.7.1.4 | A5892_RS05950 | -
D-mannose-6-phosphate aldose-ketose-isomerase | D-mannose-6-phosphate <=> D-fructose-6-phosphate | cytosol | 5.3.1.8 | A5892_RS18755 | -
D-glucose-6-phosphate aldose-ketose-isomerase | D-glucose-6-phosphate <=> D-fructose-6-phosphate | cytosol | 5.3.1.9 | A5892_RS07440 | -
2-Acetolactate methylmutase | ALCTT <=> 2-Oxo-3-hydroxyisovalerate | cytosol | 5.4.99.3 | A5892_RS19090 | -
3-Oxooctodecanoyl-ACP:malonyl-[acyl-carrier-protein] C-acyltransferase (decarboxylating) | hexadecanoyl-acp + Malonyl-acyl-carrierprotein- => CO2 + ACP + 3-Oxooctodecanoyl-ACP | cytosol | 2.3.1.0 | A5892_RS11205 | -
3-Hydroxyoctodecanoyl-ACP:NADP+ oxidoreductase | NADPH + H+ + 3-Oxooctodecanoyl-ACP <=> NADP + 3-Hydroxyoctodecanoyl-ACP | cytosol | 1.1.1.0 | A5892_RS11195 and A5892_RS16530 and A5892_RS06555 and A5892_RS06480 and A5892_RS16645 and A5892_RS04135 and A5892_RS09915 and A5892_RS01525 and A5892_RS04130 and A5892_RS09510 and A5892_RS02670 and A5892_RS17710 and A5892_RS06475 and A5892_RS01480 and A5892_RS09030 | -
rxn04132 | H2O + 5-Hydroxyisourate => CO2 + H+ + (R)-Allantoin | cytosol | - | - | -
FACOAL140(ISO) | ATP + CoA + fa1 => PPi + AMP + fa1coa | cytosol | 6.2.1.3 | A5892_RS05420 and A5892_RS13195 | -
beta-glucosidase (methyl-alpha-D-glucoside) | H2O + alpha-Methyl-D-glucoside <=> D-Glucose + Methanol | cytosol | 3.2.1.21 | A5892_RS04465 and A5892_RS15650 and A5892_RS18605 | -
beta-glucosidase | H2O + beta-Methylglucoside <=> D-Glucose + Methanol | cytosol | 3.2.1.21 | A5892_RS04465 and A5892_RS15650 and A5892_RS18605 | -
glycerol-3-phosphate: acyl-coa acyltransferase (16:0) | H+ + Glycerol-3-phosphate + Palmitoyl-CoA => CoA + 1-hexadecanoyl-sn-glycerol 3-phosphate | cytosol | 2.3.1.15 | A5892_RS11185 | -
palmitoyl-1-acylglycerol-3-phosphate O-acyltransferase | Palmitoyl-CoA + 1-hexadecanoyl-sn-glycerol 3-phosphate => CoA + 1,2-dihexadecanoyl-sn-glycerol 3-phosphate | cytosol | 2.3.1.51 | A5892_RS19340 | -
FACOAL170(ISO) | ATP + CoA + fa11 => PPi + AMP + fa11coa | cytosol | 6.2.1.3 | A5892_RS13195 and A5892_RS05420 | -
FACOAL150(ISO) | ATP + CoA + fa3 => PPi + AMP + fa3coa | cytosol | 6.2.1.3 | A5892_RS13195 and A5892_RS05420 | -
Dihydrolipoamide:NAD+ oxidoreductase | NAD + Dihydrolipoamide <=> NADH + H+ + Lipoamide | cytosol | 1.8.1.4 | A5892_RS14300 | -
1,4-alpha-glucan-branching enzyme | Phosphate + Glycogen <=> Glucose-1-phosphate + glycogen(n-1) | cytosol | - | A5892_RS18565 | -
rxn04133 | H2O + 5-Hydroxyisourate => CO2 + H+ + Allantoin | cytosol | - | - | -
Acetamide amidohydrolase | H2O + Acetamide => NH3 + Acetate | cytosol | 3.5.1.4 | A5892_RS19050 and A5892_RS18110 | -
protein-dithiol:NADP+ oxidoreductase | NADP + Protein dithiol <=> NADPH + H+ + Protein disulfide | cytosol | 1.8.1.8 | A5892_RS10670 | -
Cystathionine L-homocysteine-lyase (deaminating) | H2O + Cystathionine => NH3 + Pyruvate + Homocysteine | cytosol | 4.4.1.8 | A5892_RS17115 | -
2-Acetolactate pyruvate-lyase (carboxylating) | TPP + ALCTT <=> Pyruvate + 2-Hydroxyethyl-ThPP | cytosol | 2.2.1.6 | A5892_RS19095 and A5892_RS19100 | -
(S)-2-Aceto-2-hydroxybutanoate pyruvate-lyase (carboxylating) | 2-Oxobutyrate + 2-Hydroxyethyl-ThPP <=> TPP + 2-Aceto-2-hydroxybutanoate | cytosol | 2.2.1.6 | A5892_RS19095 and A5892_RS19100 | -
2-Methylpropanoyl-CoA:oxygen 2,3-oxidoreductase | O2 + 2 Isobutyryl-CoA => 2 H2O + 2 Methacrylyl-CoA | cytosol | 1.3.99.2 | A5892_RS12015 and A5892_RS18065 and A5892_RS05435 and A5892_RS10425 | -
menaquinone biosynthesis protein-related | 2-Oxoglutarate + H+ + Isochorismate => CO2 + Pyruvate + SHCHC | cytosol | 2.5.1.64, 4.1.1.71, 4.1.3.- | - | -
peptide-methionine:thioredoxin-disulfide S-oxidoreductase | H2O + trdox + Peptide-L-methionine <=> trdrd + Peptide-L-methionine (R)-S-oxide | cytosol | 1.8.4.12 | A5892_RS15270 | -
hydrogen peroxide reductase (thioredoxin) | H2O2 + trdrd => 2 H2O + trdox | cytosol | 1.11.1.- | A5892_RS02950 and A5892_RS14895 | -